Path2Models BMID000000140269: Vitamin B6 metabolism
Organism: Pongo abelii
13 reactions and 4 genes.
The model assigns no subsystems; reactions are grouped by the KEGG pathway of their KEGG reaction, so a group may be only a fragment of its pathway. Arrows are two-way because the pipeline did not curate directions.

reaction | equation | compartment | EC | gene rule | PMID
MNXR4532_i: Pyridoxamine-5'-phosphate:oxygen oxidoreductase (deaminating) | H2O + pyridoxamine 5'-phosphate(1-) + dioxygen ⇌ NH4(+) + pyridoxal 5'-phosphate + hydrogen peroxide | intracellular | 1.4.3.5 | PNPO | -
MNXR14875_i: Pyridoxamine:oxygen oxidoreductase (deaminating) | H2O + dioxygen + pyridoxaminium(1+) ⇌ NH4(+) + hydrogen peroxide + pyridoxal | intracellular | 1.4.3.5 | PNPO | -
MNXR4537_i: pyridoxal:oxygen 4-oxidoreductase | H2O + pyridoxal + dioxygen ⇌ H(+) + 4-pyridoxate + hydrogen peroxide | intracellular | 1.2.3.1, 1.2.3.8 | 100172665 | -
MNXR4538_i: ATP:pyridoxal 5'-phosphotransferase | H(+) + pyridoxal 5'-phosphate + ADP ⇌ ATP + pyridoxal | intracellular | 2.7.1.35 | PDXK | -
MNXR4540_i: Pyridoxine:oxygen oxidoreductase (deaminating) | dioxygen + pyridoxine ⇌ hydrogen peroxide + pyridoxal | intracellular | 1.1.3.12, 1.4.3.5 | PNPO | -
MNXR6914_i: Pyridoxine:NADP+ 4-oxidoreductase | H(+) + pyridoxal + NADPH ⇌ pyridoxine + NADP(+) | intracellular | 1.1.1.65 | PNPO | -
MNXR4539_i: ATP:pyridoxine 5'-phosphotransferase | H(+) + pyridoxine 5'-phosphate(2-) + ADP ⇌ ATP + pyridoxine | intracellular | 2.7.1.-, 2.7.1.35 | PDXK | -
MNXR4141_i: pyridoxine-5'-phosphate phosphohydrolase | H2O + pyridoxine 5'-phosphate(2-) ⇌ pyridoxine + phosphate | intracellular | 3.1.3.74 | PDXK | -
MNXR4543_i: pyridoxal-5'-phosphate phosphohydrolase | pyridoxal + phosphate ⇌ pyridoxal 5'-phosphate + H2O | intracellular | 3.1.3.74 | PDXK | -
MNXR4138_i: Pyridoxine 5-phosphate:oxygen oxidoreductase | dioxygen + pyridoxine 5'-phosphate(2-) ⇌ pyridoxal 5'-phosphate + hydrogen peroxide | intracellular | 1.4.3.5 | PNPO | -
MNXR4534_i: ATP:pyridoxal 5'-phosphotransferase | H(+) + pyridoxamine 5'-phosphate(1-) + ADP ⇌ ATP + pyridoxaminium(1+) | intracellular | 2.7.1.35 | PDXK | -
MNXR3064_i: pyridoxamine-5'-phosphate phosphohydrolase | H2O + pyridoxamine 5'-phosphate(1-) ⇌ pyridoxaminium(1+) + phosphate | intracellular | 3.1.3.74 | PDXK | -
MNXR32039_i: O-Phospho-4-hydroxy-L-threonine:2-oxoglutarate aminotransferase | 2-oxoglutarate + 4-(phosphonooxy)-L-threonine ⇌ (R)-3-hydroxy-2-oxo-4-(phosphonatoooxy)butanoate + L-glutamate | intracellular | 2.6.1.52 | PSAT1 | -

Genes: 100172665, PNPO, PDXK, PSAT1